One subsystem of Lactobacillus reuteri MM2-3 (opencobra/cobratoolbox), a genome-scale metabolic model of Limosilactobacillus reuteri MM2-3: 41 reactions and 22 genes.

reaction | equation | compartment | EC | gene rule | PMID
D-alanine-polyphosphoribitol ligase | 45 D-alanine + 45 ATP + Prenol-45n teichoic acid => 45 AMP + 45 Water + 45 Diphosphate + Prenol-45n teichoic acid-alanine substituted | cytosol | - | 585517.3.peg.1631 and 585517.3.peg.1632 and 585517.3.peg.1633 and 585517.3.peg.1634 | -
glucosamine-1-phosphate N-acetyltransferase | Acetyl-CoA + D-Glucosamine 1-phosphate => N-Acetyl-D-glucosamine 1-phosphate + Coenzyme A + proton | cytosol | 2.3.1.157, 2.3.1.4 | 585517.3.peg.1608 | -
glutamine synthetase (uaaAgld) | ATP + Ammonium + Undecaprenyl-diphospho-N-acetylmuramoyl-(N-acetylglucosamine)-L-alanyl-D-glutamyl-L-lysyl-D-alanyl-D-alanine => ADP + proton + hydrogenphosphate + Undecaprenyl-diphospho-N-acetylmuramoyl-(N-acetylglucosamine)-L-alanyl-D-glutaminyl-L-lysyl-D-alanyl-D-alanine | cytosol | 6.3.1.2 | 585517.3.peg.1768 | -
Hexadecanoyl(palmitoyl)-glycerol-3-phosphate O-acyltransferase | Glycerol 3-phosphate + fa6coa,Iso-C16:0 CoA Isohexadecanoyl-CoA <=> 1-hexadecanoyl-sn-glycerol 3-phosphate + Coenzyme A | cytosol | - | 585517.3.peg.1420 and 585517.3.peg.1421 and 585517.3.peg.1811 | -
phosphoglucosamine mutase | D-Glucosamine 1-phosphate <=> D-Glucosamine 6-phosphate | cytosol | 5.4.2.10 | 585517.3.peg.1158 or 585517.3.peg.1193 | -
Polyglycerol-phosphate alpha-glucosyltransferase | Prenol-45n teichoic acid + 45 UDPglucose <=> 45 proton + Prenol-45n teichoic acid-glucose substituted + 45 UDP | cytosol | - | 585517.3.peg.486 and 585517.3.peg.487 | -
Stearoyl-glycerol-3-phosphate O-acyltransferase | Glycerol 3-phosphate + Stearoyl-CoA (n-C18:0CoA) => 1-octadecanoyl-sn-glycerol 3-phosphate + Coenzyme A | cytosol | - | 585517.3.peg.1420 and 585517.3.peg.1421 and 585517.3.peg.1811 | -
Tetradecanoyl-CoA(myristoyl)-glycerol-3-phosphate O-acyltransferase | Glycerol 3-phosphate + Tetradecanoyl-CoA (n-C14:0CoA) <=> 1-tetradecanoyl-sn-glycerol 3-phosphate + Coenzyme A | cytosol | - | 585517.3.peg.1420 and 585517.3.peg.1421 and 585517.3.peg.1811 | -
Myristoyl-lipoteichoic acid synthesis n=24 linked glucose substituted | Myristoyllipoteichoic acid (n=24), linked, unsubstituted + 24 UDPglucose <=> 24 proton + Myristoyllipoteichoic acid (n=24), linked, glucose substituted + 24 UDP | cytosol | - | 585517.3.peg.486 and 585517.3.peg.487 | -
Palmitoyl-lipoteichoic acid synthesis n=24 linked glucose substituted | Palmitoyllipoteichoic acid (n=24), linked, unsubstituted + 24 UDPglucose <=> 24 proton + Palmitoyllipoteichoic acid (n=24), linked, glucose substituted + 24 UDP | cytosol | - | 585517.3.peg.486 and 585517.3.peg.487 | -
Stearoyl-lipoteichoic acsd synthesis n=24 linked glucose substituted | Stearoyllipoteichoic acid (n=24), linked, unsubstituted + 24 UDPglucose <=> 24 proton + Stearoyllipoteichoic acid (n=24), linked, glucose substituted + 24 UDP | cytosol | - | 585517.3.peg.486 and 585517.3.peg.487 | -
Anteisopentadecanoyl-lipoteichoic acid synthesis n=24 linked glucose substituted | Anteisopentadecanoyllipoteichoic acid (n=24), linked, unsubstituted + 24 UDPglucose <=> Anteisopentadecanoyllipoteichoic acid (n=24), linked, glucose substituted + 24 proton + 24 UDP | cytosol | - | 585517.3.peg.486 and 585517.3.peg.487 | -
Anteisoheptadecanoyl-lipoteichoic acid synthesis n=24 linked glucose substituted | Anteisoheptadecanoyllipoteichoic acid (n=24), linked, unsubstituted + 24 UDPglucose <=> Anteisoheptadecanoyllipoteichoic acid (n=24), linked, glucose substituted + 24 proton + 24 UDP | cytosol | - | 585517.3.peg.486 and 585517.3.peg.487 | -
Isotetradecanoyl-lipoteichoic acid synthesis n=24 linked glucose substituted | Isotetradecanoyllipoteichoic acid (n=24), linked, unsubstituted + 24 UDPglucose <=> 24 proton + Isotetradecanoyllipoteichoic acid (n=24), linked, glucose substituted + 24 UDP | cytosol | - | 585517.3.peg.486 and 585517.3.peg.487 | -
Isopentadecanoyl-lipoteichoic acid synthesis n=24 linked glucose substituted | Isopentadecanoyllipoteichoic acid (n=24), linked, unsubstituted + 24 UDPglucose <=> 24 proton + Isopentadecanoyllipoteichoic acid (n=24), linked, glucose substituted + 24 UDP | cytosol | - | 585517.3.peg.486 and 585517.3.peg.487 | -
Isohexadecanoyl-lipoteichoic acid synthesis n=24 linked glucose substituted | Isohexadecanoyllipoteichoic acid (n=24), linked, unsubstituted + 24 UDPglucose <=> 24 proton + Isohexadecanoyllipoteichoic acid (n=24), linked, glucose substituted + 24 UDP | cytosol | - | 585517.3.peg.486 and 585517.3.peg.487 | -
Isoheptadecanoyl-lipoteichoic acid synthesis n=24 linked glucose substituted | Isoheptadecanoyllipoteichoic acid (n=24), linked, unsubstituted + 24 UDPglucose <=> 24 proton + Isoheptadecanoyllipoteichoic acid (n=24), linked, glucose substituted + 24 UDP | cytosol | - | 585517.3.peg.486 and 585517.3.peg.487 | -
Myristoyl-lipoteichoic acid synthesis n=24 unlinked D-alanine substituted | 24 D-alanine + 24 ATP + Myristoyllipoteichoic acid (n=24), linked, unsubstituted => 24 AMP + 24 Water + Myristoyllipoteichoic acid (n=24), linked, D-alanine substituted + 24 Diphosphate | cytosol | - | 585517.3.peg.1631 | -
Palmitoyl-lipoteichoic acid synthesis n=24 unlinked D-alanine substituted | 24 D-alanine + 24 ATP + Palmitoyllipoteichoic acid (n=24), linked, unsubstituted => 24 AMP + 24 Water + Palmitoyllipoteichoic acid (n=24), linked, D-alanine substituted + 24 Diphosphate | cytosol | - | 585517.3.peg.1631 | -
Stearoyl-lipoteichoic acid synthesis n=24 unlinked D-alanine substituted | 24 D-alanine + 24 ATP + Stearoyllipoteichoic acid (n=24), linked, unsubstituted => 24 AMP + 24 Water + 24 Diphosphate + Stearoyllipoteichoic acid (n=24), linked, D-alanine substituted | cytosol | - | 585517.3.peg.1631 | -
Anteisopentadecanoyl-lipoteichoic acid synthesis n=24 unlinked D-alanine substituted | Anteisopentadecanoyllipoteichoic acid (n=24), linked, unsubstituted + 24 D-alanine + 24 ATP => Anteisopentadecanoyllipoteichoic acid (n=24), linked, D-alanine substituted + 24 AMP + 24 Water + 24 Diphosphate | cytosol | - | 585517.3.peg.1631 | -
Anteisoheptadecanoyl-lipoteichoic acid synthesis n=24 unlinked D-alanine substituted | Anteisoheptadecanoyllipoteichoic acid (n=24), linked, unsubstituted + 24 D-alanine + 24 ATP => Anteisoheptadecanoyllipoteichoic acid (n=24), linked, D-alanine substituted + 24 AMP + 24 Water + 24 Diphosphate | cytosol | - | 585517.3.peg.1631 | -
Isotetradecanoyl-lipoteichoic acid synthesis n=24 unlinked D-alanine substituted | 24 D-alanine + 24 ATP + Isotetradecanoyllipoteichoic acid (n=24), linked, unsubstituted => 24 AMP + 24 Water + Isotetradecanoyllipoteichoic acid (n=24), linked, D-alanine substituted + 24 Diphosphate | cytosol | - | 585517.3.peg.1631 | -
Isopentadecanoyl-lipoteichoic acid synthesis n=24 unlinked D-alanine substituted | 24 D-alanine + 24 ATP + Isopentadecanoyllipoteichoic acid (n=24), linked, unsubstituted => 24 AMP + 24 Water + Isopentadecanoyllipoteichoic acid (n=24), linked, D-alanine substituted + 24 Diphosphate | cytosol | - | 585517.3.peg.1631 | -
Isohexadecanoyl-lipoteichoic acid synthesis n=24 unlinked D-alanine substituted | 24 D-alanine + 24 ATP + Isohexadecanoyllipoteichoic acid (n=24), linked, unsubstituted => 24 AMP + 24 Water + Isohexadecanoyllipoteichoic acid (n=24), linked, D-alanine substituted + 24 Diphosphate | cytosol | - | 585517.3.peg.1631 | -
Isoheptadecanoyl-lipoteichoic acid synthesis n=24 unlinked D-alanine substituted | 24 D-alanine + 24 ATP + Isoheptadecanoyllipoteichoic acid (n=24), linked, unsubstituted => 24 AMP + 24 Water + Isoheptadecanoyllipoteichoic acid (n=24), linked, D-alanine substituted + 24 Diphosphate | cytosol | - | 585517.3.peg.1631 | -
UDP-N-acetylenolpyruvoylglucosamine reductase | proton + Nicotinamide adenine dinucleotide phosphate - reduced + UDP-N-acetyl-3-O-(1-carboxyvinyl)-D-glucosamine => Nicotinamide adenine dinucleotide phosphate + UDP-N-acetylmuramate | cytosol | 1.3.1.98 | 585517.3.peg.1164 | -
UDP-N-acetylmuramoyl-L-alanine synthetase | L-alanine + ATP + UDP-N-acetylmuramate => ADP + proton + hydrogenphosphate + UDP-N-acetylmuramoyl-L-alanine | cytosol | 6.3.2.8 | 585517.3.peg.1719 | -
UDP-N-acetylmuramoyl-L-alanyl-D-glutamate synthetase | ATP + D-Glutamate + UDP-N-acetylmuramoyl-L-alanine => ADP + proton + hydrogenphosphate + UDP-N-acetylmuramoyl-L-alanyl-D-glutamate | cytosol | 6.3.2.9 | 585517.3.peg.1233 | -
UDP-N-acetylmuramoyl-L-alanyl-D-glutamyl-meso-2,6-diaminopimelate synthetase | meso-2,6-Diaminoheptanedioate + ATP + UDP-N-acetylmuramoyl-L-alanyl-D-glutamate => ADP + proton + hydrogenphosphate + UDP-N-acetylmuramoyl-L-alanyl-D-gamma-glutamyl-meso-2,6-diaminopimelate | cytosol | 6.3.2.13 | - | -
UDP-N-acetylmuramoyl-L-alanyl-D-glutamyl-meso-2,6-diaminopimeloyl-D-alanyl-D-alanine synthetase | D-Alanyl-D-alanine + ATP + UDP-N-acetylmuramoyl-L-alanyl-D-gamma-glutamyl-meso-2,6-diaminopimelate => ADP + proton + hydrogenphosphate + UDP-N-acetylmuramoyl-L-alanyl-D-glutamyl-meso-2,6-diaminopimeloyl-D-alanyl-D-alanine | cytosol | 6.3.2.10 | 585517.3.peg.1628 | -
phospho-N-acetylmuramoyl-pentapeptide-transferase (meso-2,6-diaminopimelate) | Undecaprenyl phosphate + UDP-N-acetylmuramoyl-L-alanyl-D-glutamyl-meso-2,6-diaminopimeloyl-D-alanyl-D-alanine => Undecaprenyl-diphospho-N-acetylmuramoyl-L-alanyl-D-glutamyl-meso-2,6-diaminopimeloyl-D-alanyl-D-alanine + UMP | cytosol | 2.7.8.13 | 585517.3.peg.1232 | -
UDP-N-acetylglucosamine-N-acetylmuramyl-(pentapeptide)pyrophosphoryl-undecaprenol N-acetylglucosamine transferase | UDP-N-acetyl-alpha-D-glucosamine(2-) + Undecaprenyl-diphospho-N-acetylmuramoyl-L-alanyl-D-glutamyl-meso-2,6-diaminopimeloyl-D-alanyl-D-alanine => proton + Undecaprenyl-diphospho-N-acetylmuramoyl-(N-acetylglucosamine)-L-ala-D-glu-meso-2,6-diaminopimeloyl-D-ala-D-ala + UDP | cytosol | 2.4.1.227 | 585517.3.peg.1234 | -
glutamine synthetase (uaagmda) | ATP + Ammonium + Undecaprenyl-diphospho-N-acetylmuramoyl-(N-acetylglucosamine)-L-ala-D-glu-meso-2,6-diaminopimeloyl-D-ala-D-ala => ADP + proton + hydrogenphosphate + Undecaprenyl-diphospho-N-acetylmuramoyl-(N-acetylglucosamine)-L-alanyl-D-glutaminyl-meso-2,6-diaminopimeloyl-D-alanyl-D-alanine | cytosol | 6.3.1.2 | 585517.3.peg.1768 | -
Peptidoglycan subunit synthesis | Peptidoglycan polymer (n-1 subunits) + proton + Undecaprenyl-diphospho-N-acetylmuramoyl-(N-acetylglucosamine)-L-ala-D-glu-meso-2,6-diaminopimeloyl-D-ala-D-ala => Peptidoglycan polymer (n subunits) + carbon dioxide + Undecaprenyl diphosphate | cytosol | - | 585517.3.peg.1703 or 585517.3.peg.834 | -
undecaprenyl-diphosphatase | Water + Undecaprenyl diphosphate => proton + hydrogenphosphate + Undecaprenyl phosphate | cytosol | - | - | -
phospho-N-acetylmuramoyl-pentapeptide-transferase (gamma-glutamate) | UDP-N-acetylmuramoyl-L-alanyl-gamma-D-glutamyl-L-lysyl-D-alanyl-D-alanine + Undecaprenyl phosphate => Undecaprenyl-diphospho-N-acetylmuramoyl-L-alanyl-gamma-D-glutamyl-L-lysyl-D-alanyl-D-alanine + UMP | cytosol | 2.7.8.13 | 585517.3.peg.1232 | -
UDP-N-acetylglucosamine-N-acetylmuramyl-(pentapeptide)pyrophosphoryl-undecaprenol N-acetylglucosamine transferase | Undecaprenyl-diphospho-N-acetylmuramoyl-L-alanyl-gamma-D-glutamyl-L-lysyl-D-alanyl-D-alanine + UDP-N-acetyl-alpha-D-glucosamine(2-) => proton + Undecaprenyl-diphospho-N-acetylmuramoyl-(N-acetylglucosamine)-L-alanyl-gamma-D-glutamyl-L-lysyl-D-alanyl-D-alanine + UDP | cytosol | 2.4.1.227 | 585517.3.peg.1234 | -
glutamine synthetase (uaaGgla) | ATP + Ammonium + Undecaprenyl-diphospho-N-acetylmuramoyl-(N-acetylglucosamine)-L-alanyl-gamma-D-glutamyl-L-lysyl-D-alanyl-D-alanine => ADP + proton + hydrogenphosphate + Undecaprenyl-diphospho-N-acetylmuramoyl-(N-acetylglucosamine)-L-alanyl-D-isoglutaminyl-L-lysyl-D-alanyl-D-alanine | cytosol | 6.3.1.2, 6.3.5.- | 585517.3.peg.1768 | -
Undecaprenyl diphosphate synthase | Farnesyl diphosphate + 8 Isopentenyl diphosphate => 8 Diphosphate + Undecaprenyl diphosphate | cytosol | 2.5.1, 2.5.1.31, 2.5.1. | - | -
URFGTT | 2-Octaprenyl-6-methoxy-1,4-benzoquinone + S-Adenosyl-L-methionine => 2-Octaprenyl-3-methyl-6-methoxy-1,4-benzoquinone + S-Adenosyl-L-homocysteine + proton | cytosol | 2.1.1.163, 2.1.1.201 | 585517.3.peg.1503 | -

Genes: 585517.3.peg.1631, 585517.3.peg.1632, 585517.3.peg.1633, 585517.3.peg.1634, 585517.3.peg.1608, 585517.3.peg.1768, 585517.3.peg.1420, 585517.3.peg.1421, 585517.3.peg.1811, 585517.3.peg.1232, 585517.3.peg.1703, 585517.3.peg.834, 585517.3.peg.1158, 585517.3.peg.1193, 585517.3.peg.486, 585517.3.peg.487, 585517.3.peg.1234, 585517.3.peg.1233, 585517.3.peg.1719, 585517.3.peg.1164, 585517.3.peg.1628, 585517.3.peg.1503

Subsystem: Cell wall biosynthesis